SRR9220557.asm1 (Gibbons-Lab/2021_microbiome_course_data): Citric Acid Cycle
Organism: an organism or community that the file does not name
12 reactions and 14 genes.
The model file names no subsystems; reactions are grouped by the subsystem or pathway that their identifiers have in BiGG, VMH, KEGG or MetaCyc, so a group may be only a fragment of its pathway.

1. FRD, EC 1.3.5.1
   FADH2 + Fumarate → FAD + Succinate  (cytosol)
   Genes: k141_14_244 or (k141_14_244 and k141_14_245)

2. Succinyl-CoA synthetase (ADP-forming) (SUCOAS), EC 6.2.1.5
   ATP + CoA + Succinate ⇌ ADP + Phosphate + Succinyl-CoA  (cytosol)
   Genes: k141_13_110 and k141_13_111

3. Fumarate reductase (FRD2)
   Fumarate + Menaquinol 8 → Menaquinone 8 + Succinate  (cytosol)
   Genes: k141_14_244 or (k141_14_244 and k141_14_245)

4. Fumarate reductase (FRD3), EC 1.3.99.1
   2-Demethylmenaquinol 8 + Fumarate → 2-Demethylmenaquinone 8 + Succinate  (cytosol)
   Genes: k141_14_244 or (k141_14_244 and k141_14_245)

5. Malate dehydrogenase (MDH), EC 1.1.1.299, 1.1.1.37
   L-Malate + NAD+ ⇌ H+ + NADH + Oxaloacetate  (cytosol)
   Genes: k141_13_362 or k141_14_871

6. Citrate synthase (CS), EC 2.3.3.1, 2.3.3.16, 2.3.3.3
   Acetyl-CoA + H2O + Oxaloacetate → Citrate + CoA + H+  (cytosol)
   Genes: k141_14_400

7. Aconitate hydratase (ACONT), EC 4.2.1.3
   Citrate ⇌ Isocitrate  (cytosol)
   Genes: k141_13_298 or k141_14_690 or (k141_14_690 and k141_14_691)

8. Aconitase (half-reaction B, Isocitrate hydro-lyase) (ACONTb), EC 4.2.1.3
   Cis-Aconitate + H2O ⇌ Isocitrate  (cytosol)
   Genes: k141_13_298 or k141_14_690

9. Isocitrate dehydrogenase (NADP) (ICDHyr), EC 1.1.1.42
   Isocitrate + NADP+ ⇌ 2-Oxoglutarate + CO2 + NADPH  (cytosol)
   Genes: k141_12_10 or k141_13_24

10. 2-Oxogluterate dehydrogenase (AKGDH), EC 1.2.1.52, 1.2.4.2, 1.8.1.4, 2.3.1.61
   2-Oxoglutarate + CoA + NAD+ → CO2 + NADH + Succinyl-CoA  (cytosol)
   Genes: k141_13_198

11. Aconitase (half-reaction A, Citrate hydro-lyase) (ACONTa), EC 4.2.1.3
   Citrate ⇌ Cis-Aconitate + H2O  (cytosol)
   Genes: k141_13_298 or k141_14_690

12. Succinate dehydrogenase (SUCD1), EC 1.3.5.1
   FADH2 + Fumarate → FAD + Succinate  (cytosol)
   Genes: k141_12_5 or k141_14_244 or (k141_14_244 and k141_14_245)